# Fructose and mannose metabolism - Dyella sp. M7H15-1
KEGG pathway dye00051
Organism: Dyella sp. M7H15-1 (Prokaryotes > Bacteria > other Gammaproteobacteria > Dyella)
Genes are placed on KEGG's reference pathway by orthology. The organism may not use every step.
Class: Metabolism > Carbohydrate metabolism

[GDP-Man biosynthesis, Fru-6P => GDP-Man (module M01000, complete in this genome)]
Step 1: D-Fructose 6-phosphate <=> D-Mannose 6-phosphate. D-Mannose 6-phosphate <=> D-Fructose 6-phosphate (R00772, EC 5.3.1.8). Catalysed by mannose-1-phosphate guanylyltransferase / mannose-6-phosphate isomerase: EO087_13800.
Step 2: D-Mannose 6-phosphate <=> D-Mannose 1-phosphate (R01818, EC 5.4.2.8). Catalysed by phosphomannomutase / phosphoglucomutase: EO087_12315, EO087_14120.
Step 3: D-Mannose 1-phosphate => GDP-mannose. GTP + D-Mannose 1-phosphate <=> Diphosphate + GDP-mannose (R00885, EC 2.7.7.13). Catalysed by mannose-1-phosphate guanylyltransferase / mannose-6-phosphate isomerase: EO087_13800.

[GDP-6-deoxy-Tal biosynthesis, GDP-Man => GDP-6-deoxy-Tal (module M01019, complete in this genome)]
Step 1: GDP-mannose => GDP-4-dehydro-6-deoxy-D-mannose. GDP-mannose <=> GDP-4-dehydro-6-deoxy-D-mannose + H2O (R00888, EC 4.2.1.47). Catalysed by GDPmannose 4,6-dehydratase: gmd (EO087_14110).
Step 2: GDP-4-dehydro-6-deoxy-D-mannose => GDP-6-deoxy-D-talose. GDP-6-deoxy-D-talose + NAD+ <=> GDP-4-dehydro-6-deoxy-D-mannose + NADH + H+ (R03396, EC 1.1.1.135). Catalysed by GDP-6-deoxy-D-talose 4-dehydrogenase: EO087_14115. Alternatively: GDP-6-deoxy-D-talose + NADP+ <=> GDP-4-dehydro-6-deoxy-D-mannose + NADPH + H+ (R03398, EC 1.1.1.135). Catalysed by GDP-6-deoxy-D-talose 4-dehydrogenase: EO087_14115.

[Further reactions]
D-Fructose => D-Fructose 6-phosphate. ATP + D-Fructose <=> ADP + D-Fructose 6-phosphate (R00760, EC 2.7.1.4). Catalysed by fructokinase: EO087_10210.
D-Fructose 6-phosphate => D-Fructose 1,6-bisphosphate. ATP + D-Fructose 6-phosphate <=> ADP + D-Fructose 1,6-bisphosphate (R00756, EC 2.7.1.11). Catalysed by ATP-dependent phosphofructokinase / diphosphate-dependent phosphofructokinase: EO087_09090.
D-Fructose 1,6-bisphosphate => D-Fructose 6-phosphate. D-Fructose 1,6-bisphosphate + H2O <=> D-Fructose 6-phosphate + Orthophosphate (R00762, EC 3.1.3.11). Catalysed by fructose-1,6-bisphosphatase I: EO087_11880.
D-Fructose 6-phosphate <=> D-Fructose 1,6-bisphosphate. Diphosphate + D-Fructose 6-phosphate <=> Orthophosphate + D-Fructose 1,6-bisphosphate (R00764, EC 2.7.1.90). Catalysed by ATP-dependent phosphofructokinase / diphosphate-dependent phosphofructokinase: EO087_09090.
D-Fructose 1,6-bisphosphate <=> D-Glyceraldehyde 3-phosphate. D-Fructose 1,6-bisphosphate <=> Glycerone phosphate + D-Glyceraldehyde 3-phosphate (R01068, EC 4.1.2.13). Catalysed by fructose-bisphosphate aldolase, class I: EO087_06410.
D-Fructose 1-phosphate <=> Glycerone phosphate + D-Glyceraldehyde (R02568, EC 4.1.2.13). Catalysed by fructose-bisphosphate aldolase, class I: EO087_06410.
D-Mannose => D-Mannose 6-phosphate. Protein N(pi)-phospho-L-histidine + D-Mannose <=> Protein histidine + D-Mannose 6-phosphate (R02630, EC 2.7.1.191). Catalysed by mannose PTS system EIIA component: EO087_01445.
L-Fuculose 1-phosphate => (S)-Lactaldehyde + Glycerone phosphate. L-Fuculose 1-phosphate <=> Glycerone phosphate + (S)-Lactaldehyde (R02262, EC 4.1.2.17). Catalysed by L-fuculose-phosphate aldolase: EO087_02585, EO087_09360.

[Other genes on the map]
EO087_10215: AGE family epimerase/isomerase [K29027; EC 5.3.1.7]

[Compounds on the reference map, across all species]
D-Fructose 6-phosphate; D-Fructose; GDP-mannose; Glycerone phosphate; D-Glyceraldehyde 3-phosphate; D-Mannose; (S)-Lactate; L-Sorbose; alpha-D-Glucose; D-Mannose 6-phosphate; GDP-L-fucose; D-Fructose 1,6-bisphosphate; Mannitol; (S)-Lactaldehyde; Mannan; L-Rhamnose; D-Glyceraldehyde; D-Mannose 1-phosphate; D-Mannitol 1-phosphate; beta-D-Fructose 2,6-bisphosphate; D-Sorbitol; L-Rhamnulose; GDP-D-mannuronate; L-Fucose; D-Fructose 1-phosphate; Sorbitol 6-phosphate; L-Fuculose 1-phosphate; L-Rhamnulose 1-phosphate; GDP-4-dehydro-6-deoxy-D-mannose; Fructan; D-Allose; L-Fuconate; L-Fuculose; (Alginate)n; L-Rhamnonate; L-Rhamnofuranose; 1,4-beta-D-Mannan; Sorbose 1-phosphate; D-Allose 6-phosphate; GDP-6-deoxy-D-talose; L-Fucose 1-phosphate; L-Rhamnono-1,4-lactone; GDP-6-deoxy-D-mannose; beta-D-Fructose 2-phosphate; 2-Dehydro-3-deoxy-L-fuconate; 2-Dehydro-3-deoxy-L-rhamnonate; (beta-D-Mannuronate)n; Oligouronide with 4-deoxy-alpha-L-erythro-hex-4-enopyranuronosyl group; ADP-mannose; 2-(alpha-D-Mannosyl)-3-phosphoglycerate; 2-O-(alpha-D-Mannosyl)-D-glycerate; L-Fucono-1,5-lactone; D-Allulose 6-phosphate; 2,4-Diketo-3-deoxy-L-fuconate; beta-L-Fucopyranose

[Modules complete in this genome]
GDP-Man biosynthesis, Fru-6P => GDP-Man (M01000)
GDP-6-deoxy-Tal biosynthesis, GDP-Man => GDP-6-deoxy-Tal (M01019)

[Related pathways]
Glycolysis / Gluconeogenesis; Galactose metabolism; Ascorbate and aldarate metabolism; Amino sugar and nucleotide sugar metabolism; Pyruvate metabolism
